AGORA2 Bacillus subtilis str 168: Fructose and mannose metabolism
Organism: Bacillus subtilis str 168
16 reactions and 18 genes.

- ATP + L-fucose => ADP + L-Fucose 1-phosphate + H+ in the cytosol. Fucokinase (EC 2.7.1.52), encoded by g.423.peg.747.
- ATP + D-Mannose => ADP + H+ + D-Mannose 6-phosphate in the cytosol. Hexokinase (D-Mannose:ATP) (EC 2.7.1.1, 2.7.1.7), no gene assigned.
- D-Mannose 6-phosphate <=> D-Fructose 6-phosphate in the cytosol. Mannose-6-Phosphate Isomerase (EC 5.3.1.8), encoded by g.423.peg.823 or g.423.peg.3751 or g.423.peg.3837.
- D-Mannitol 1-phosphate + NAD+ <=> D-Fructose 6-phosphate + H+ + NADH in the cytosol. mannitol-1-phosphate 5-dehydrogenase (EC 1.1.1.17), encoded by g.423.peg.3094 or g.423.peg.3094.
- D-Fructose 6-phosphate + UTP => D-Fructose 1,6-bisphosphate + H+ + UDP in the cytosol. UTP:D-Fructose-6-Phosphate 1-Phosphotransferase, encoded by g.423.peg.303.
- D-Mannose 1-phosphate <=> D-Mannose 6-phosphate in the cytosol. Phosphomannomutase (EC 5.4.2.8), encoded by g.423.peg.4251.
- H2O + mannotriose (beta-1,4) <=> D-Galactose + Melibiose in the cytosol. Alpha-galactosidase (EC 3.2.1.22), encoded by g.423.peg.4098 or g.423.peg.2692.
- L-Rhamnose <=> L-Rhamnulose in the cytosol. L-rhamnose isomerase (EC 5.3.1.14), encoded by g.423.peg.2278 or g.423.peg.2278.
- ATP + L-Rhamnulose => ADP + H+ + L-Rhamnulose 1-phosphate in the cytosol. rhamnulokinase (EC 2.7.1.5), encoded by g.423.peg.2037.
- L-Rhamnulose 1-phosphate <=> Dihydroxyacetone phosphate + (S)-lactaldehyde in the cytosol. Rhamnulose-1-phosphate aldolase (EC 4.1.2.19), encoded by g.423.peg.2071 and g.423.peg.2071.
- D-Fructose 1-phosphate <=> Dihydroxyacetone phosphate + D-Glyceraldehyde in the cytosol. D-Fructose 1-Phosphate D-Glyceraldehyde-3-Phosphate-Lyase (EC 4.1.2.13), encoded by g.423.peg.3018.
- ATP + D-Glyceraldehyde => ADP + Glyceraldehyde 3-phosphate + H+ in the cytosol. Triokinase (EC 2.7.1.28), encoded by g.423.peg.3355.
- NAD+ + D-glucitol => D-Fructose + H+ + NADH in the cytosol. D-Sorbitol Dehydrogenase (D-Fructose Producing) (EC 1.1.1.14, 1.1.1.15), encoded by g.423.peg.3899.
- ATP + D-Fructose => ADP + D-Fructose 6-phosphate + H+ in the cytosol. Hexokinase (D-Fructose:ATP) (EC 2.7.1.1, 2.7.1.4), no gene assigned.
- ATP + D-Fructose => ADP + D-Fructose 1-phosphate + H+ in the cytosol. Ketohexokinase (EC 2.7.1.3), encoded by g.423.peg.1738.
- D-glucose <=> D-Fructose in the cytosol. xylose isomerase (EC 5.3.1.5), encoded by g.423.peg.500 or g.423.peg.2844.